Protein export - Burkholderia pseudomallei BPC006
KEGG pathway bpq03060
Organism: Burkholderia pseudomallei BPC006 (Prokaryotes > Bacteria > Betaproteobacteria > Burkholderia)
The steps and any description are KEGG's general ones. This genome's genes are matched to them by orthology.
Only part of this genome's gene assignments is listed here.
Class: Genetic Information Processing > Folding, sorting and degradation

[Genes]
BPC006_I3836: preprotein translocase subunit SecY [K03076]
BPC006_I2879: signal peptidase I [K03100; EC 3.4.21.89]
BPC006_I0957: lipoprotein signal peptidase [K03101; EC 3.4.23.36]
